A KEGG organism pathway
Organism: Helicobacter pylori UM037 (Prokaryotes > Bacteria > Campylobacterota > Helicobacter) (part 1 of 4)
Projected from a reference pathway through KEGG orthologs, so not all of it need apply to this organism.

Reaction sequence 1
1. Acetyl-[acyl-carrier protein] + Malonyl-[acyl-carrier protein] <=> Acetoacetyl-[acp]. Acetyl-[acyl-carrier protein] + Malonyl-[acyl-carrier protein] <=> Acetoacetyl-[acp] + CO2 + Acyl-carrier protein (R04355, EC 2.3.1.179). Catalysed by 3-oxoacyl-[acyl-carrier-protein] synthase II: K750_05070.
2. Acetoacetyl-[acp] <=> (3R)-3-Hydroxybutanoyl-[acyl-carrier protein]. (3R)-3-Hydroxybutanoyl-[acyl-carrier protein] + NADP+ <=> Acetoacetyl-[acp] + NADPH + H+ (R04533, EC 1.1.1.100). Catalysed by 3-oxoacyl-[acyl-carrier protein] reductase: K750_05085.
3. (3R)-3-Hydroxybutanoyl-[acyl-carrier protein] <=> But-2-enoyl-[acyl-carrier protein]. (3R)-3-Hydroxybutanoyl-[acyl-carrier protein] <=> But-2-enoyl-[acyl-carrier protein] + H2O (R04428, EC 4.2.1.59). Catalysed by 3-hydroxyacyl-[acyl-carrier-protein] dehydratase: K750_01535.
4. But-2-enoyl-[acyl-carrier protein] <=> Butyryl-[acp]. Butyryl-[acp] + NAD+ <=> But-2-enoyl-[acyl-carrier protein] + NADH + H+ (R04429, EC 1.3.1.9). Catalysed by enoyl-[acyl-carrier protein] reductase I: K750_07580. Alternatively: Butyryl-[acp] + NADP+ <=> But-2-enoyl-[acyl-carrier protein] + NADPH + H+ (R04430, EC 1.3.1.10). Catalysed by enoyl-[acyl-carrier protein] reductase I: K750_07580.
5. Butyryl-[acp] + Malonyl-[acyl-carrier protein] <=> 3-Oxohexanoyl-[acp]. Butyryl-[acp] + Malonyl-[acyl-carrier protein] <=> 3-Oxohexanoyl-[acp] + CO2 + Acyl-carrier protein (R04952, EC 2.3.1.179). Catalysed by 3-oxoacyl-[acyl-carrier-protein] synthase II: K750_05070.
6. 3-Oxohexanoyl-[acp] <=> (3R)-3-Hydroxyhexanoyl-[acyl-carrier protein]. (3R)-3-Hydroxyhexanoyl-[acyl-carrier protein] + NADP+ <=> 3-Oxohexanoyl-[acp] + NADPH + H+ (R04953, EC 1.1.1.100). Catalysed by 3-oxoacyl-[acyl-carrier protein] reductase: K750_05085.
7. (3R)-3-Hydroxyhexanoyl-[acyl-carrier protein] <=> trans-Hex-2-enoyl-[acp]. (3R)-3-Hydroxyhexanoyl-[acyl-carrier protein] <=> trans-Hex-2-enoyl-[acp] + H2O (R04954, EC 4.2.1.59). Catalysed by 3-hydroxyacyl-[acyl-carrier-protein] dehydratase: K750_01535.
8. trans-Hex-2-enoyl-[acp] <=> Hexanoyl-[acp]. Hexanoyl-[acp] + NAD+ <=> trans-Hex-2-enoyl-[acp] + NADH + H+ (R04955, EC 1.3.1.9). Catalysed by enoyl-[acyl-carrier protein] reductase I: K750_07580. Alternatively: Hexanoyl-[acp] + NADP+ <=> trans-Hex-2-enoyl-[acp] + NADPH + H+ (R04956, EC 1.3.1.10). Catalysed by enoyl-[acyl-carrier protein] reductase I: K750_07580.
9. Hexanoyl-[acp] + Malonyl-[acyl-carrier protein] <=> 3-Oxooctanoyl-[acp]. Hexanoyl-[acp] + Malonyl-[acyl-carrier protein] <=> 3-Oxooctanoyl-[acp] + CO2 + Acyl-carrier protein (R04957, EC 2.3.1.179). Catalysed by 3-oxoacyl-[acyl-carrier-protein] synthase II: K750_05070.
10. 3-Oxooctanoyl-[acp] <=> (3R)-3-Hydroxyoctanoyl-[acyl-carrier protein]. (3R)-3-Hydroxyoctanoyl-[acyl-carrier protein] + NADP+ <=> 3-Oxooctanoyl-[acp] + NADPH + H+ (R04536, EC 1.1.1.100). Catalysed by 3-oxoacyl-[acyl-carrier protein] reductase: K750_05085.
11. (3R)-3-Hydroxyoctanoyl-[acyl-carrier protein] <=> trans-Oct-2-enoyl-[acp]. (3R)-3-Hydroxyoctanoyl-[acyl-carrier protein] <=> trans-Oct-2-enoyl-[acp] + H2O (R04537, EC 4.2.1.59). Catalysed by 3-hydroxyacyl-[acyl-carrier-protein] dehydratase: K750_01535.
12. trans-Oct-2-enoyl-[acp] <=> Octanoyl-[acp]. Octanoyl-[acp] + NAD+ <=> trans-Oct-2-enoyl-[acp] + NADH + H+ (R04958, EC 1.3.1.9). Catalysed by enoyl-[acyl-carrier protein] reductase I: K750_07580. Alternatively: Octanoyl-[acp] + NADP+ <=> trans-Oct-2-enoyl-[acp] + NADPH + H+ (R04959, EC 1.3.1.10). Catalysed by enoyl-[acyl-carrier protein] reductase I: K750_07580.
13. Octanoyl-[acp] + Malonyl-[acyl-carrier protein] <=> 3-Oxodecanoyl-[acp]. Octanoyl-[acp] + Malonyl-[acyl-carrier protein] <=> 3-Oxodecanoyl-[acp] + CO2 + Acyl-carrier protein (R04960, EC 2.3.1.179). Catalysed by 3-oxoacyl-[acyl-carrier-protein] synthase II: K750_05070.
14. 3-Oxodecanoyl-[acp] <=> (3R)-3-Hydroxydecanoyl-[acyl-carrier protein]. (3R)-3-Hydroxydecanoyl-[acyl-carrier protein] + NADP+ <=> 3-Oxodecanoyl-[acp] + NADPH (R04534, EC 1.1.1.100). Catalysed by 3-oxoacyl-[acyl-carrier protein] reductase: K750_05085.
15. (3R)-3-Hydroxydecanoyl-[acyl-carrier protein] <=> trans-Dec-2-enoyl-[acp]. (3R)-3-Hydroxydecanoyl-[acyl-carrier protein] <=> trans-Dec-2-enoyl-[acp] + H2O (R04535, EC 4.2.1.59). Catalysed by 3-hydroxyacyl-[acyl-carrier-protein] dehydratase: K750_01535.
16. trans-Dec-2-enoyl-[acp] <=> Decanoyl-[acp]. Decanoyl-[acp] + NAD+ <=> trans-Dec-2-enoyl-[acp] + NADH + H+ (R04961, EC 1.3.1.9). Catalysed by enoyl-[acyl-carrier protein] reductase I: K750_07580. Alternatively: Decanoyl-[acp] + NADP+ <=> trans-Dec-2-enoyl-[acp] + NADPH + H+ (R04962, EC 1.3.1.10). Catalysed by enoyl-[acyl-carrier protein] reductase I: K750_07580.
17. Decanoyl-[acp] + Malonyl-[acyl-carrier protein] <=> 3-Oxododecanoyl-[acp]. Decanoyl-[acp] + Malonyl-[acyl-carrier protein] <=> 3-Oxododecanoyl-[acp] + CO2 + Acyl-carrier protein (R04963, EC 2.3.1.179). Catalysed by 3-oxoacyl-[acyl-carrier-protein] synthase II: K750_05070.
18. 3-Oxododecanoyl-[acp] <=> (3R)-3-Hydroxydodecanoyl-[acyl-carrier protein]. (3R)-3-Hydroxydodecanoyl-[acyl-carrier protein] + NADP+ <=> 3-Oxododecanoyl-[acp] + NADPH + H+ (R04964, EC 1.1.1.100). Catalysed by 3-oxoacyl-[acyl-carrier protein] reductase: K750_05085.
19. (3R)-3-Hydroxydodecanoyl-[acyl-carrier protein] <=> trans-Dodec-2-enoyl-[acp]. (3R)-3-Hydroxydodecanoyl-[acyl-carrier protein] <=> trans-Dodec-2-enoyl-[acp] + H2O (R04965, EC 4.2.1.59). Catalysed by 3-hydroxyacyl-[acyl-carrier-protein] dehydratase: K750_01535.
20. trans-Dodec-2-enoyl-[acp] <=> Dodecanoyl-[acyl-carrier protein]. Dodecanoyl-[acyl-carrier protein] + NAD+ <=> trans-Dodec-2-enoyl-[acp] + NADH + H+ (R04724, EC 1.3.1.9). Catalysed by enoyl-[acyl-carrier protein] reductase I: K750_07580. Alternatively: Dodecanoyl-[acyl-carrier protein] + NADP+ <=> trans-Dodec-2-enoyl-[acp] + NADPH + H+ (R04725, EC 1.3.1.10). Catalysed by enoyl-[acyl-carrier protein] reductase I: K750_07580.
21. Dodecanoyl-[acyl-carrier protein] + Malonyl-[acyl-carrier protein] <=> 3-Oxotetradecanoyl-[acp]. Dodecanoyl-[acyl-carrier protein] + Malonyl-[acyl-carrier protein] <=> 3-Oxotetradecanoyl-[acp] + CO2 + Acyl-carrier protein (R04726, EC 2.3.1.179). Catalysed by 3-oxoacyl-[acyl-carrier-protein] synthase II: K750_05070.
22. 3-Oxotetradecanoyl-[acp] <=> (3R)-3-Hydroxytetradecanoyl-[acyl-carrier protein]. (3R)-3-Hydroxytetradecanoyl-[acyl-carrier protein] + NADP+ <=> 3-Oxotetradecanoyl-[acp] + NADPH + H+ (R04566, EC 1.1.1.100). Catalysed by 3-oxoacyl-[acyl-carrier protein] reductase: K750_05085.
23. (3R)-3-Hydroxytetradecanoyl-[acyl-carrier protein] <=> trans-Tetradec-2-enoyl-[acp]. (3R)-3-Hydroxytetradecanoyl-[acyl-carrier protein] <=> trans-Tetradec-2-enoyl-[acp] + H2O (R04568, EC 4.2.1.59). Catalysed by 3-hydroxyacyl-[acyl-carrier-protein] dehydratase: K750_01535.
24. trans-Tetradec-2-enoyl-[acp] <=> Tetradecanoyl-[acp]. Tetradecanoyl-[acp] + NAD+ <=> trans-Tetradec-2-enoyl-[acp] + NADH + H+ (R04966, EC 1.3.1.9). Catalysed by enoyl-[acyl-carrier protein] reductase I: K750_07580. Alternatively: Tetradecanoyl-[acp] + NADP+ <=> trans-Tetradec-2-enoyl-[acp] + NADPH + H+ (R04967, EC 1.3.1.10). Catalysed by enoyl-[acyl-carrier protein] reductase I: K750_07580.
25. Tetradecanoyl-[acp] + Malonyl-[acyl-carrier protein] <=> 3-Oxohexadecanoyl-[acp]. Tetradecanoyl-[acp] + Malonyl-[acyl-carrier protein] <=> 3-Oxohexadecanoyl-[acp] + CO2 + Acyl-carrier protein (R04968, EC 2.3.1.179). Catalysed by 3-oxoacyl-[acyl-carrier-protein] synthase II: K750_05070.
26. 3-Oxohexadecanoyl-[acp] <=> (3R)-3-Hydroxypalmitoyl-[acyl-carrier protein]. (3R)-3-Hydroxypalmitoyl-[acyl-carrier protein] + NADP+ <=> 3-Oxohexadecanoyl-[acp] + NADPH + H+ (R04543, EC 1.1.1.100). Catalysed by 3-oxoacyl-[acyl-carrier protein] reductase: K750_05085.
27. (3R)-3-Hydroxypalmitoyl-[acyl-carrier protein] <=> trans-Hexadec-2-enoyl-[acp]. (3R)-3-Hydroxypalmitoyl-[acyl-carrier protein] <=> trans-Hexadec-2-enoyl-[acp] + H2O (R04544, EC 4.2.1.59). Catalysed by 3-hydroxyacyl-[acyl-carrier-protein] dehydratase: K750_01535.
28. trans-Hexadec-2-enoyl-[acp] <=> Hexadecanoyl-[acp]. Hexadecanoyl-[acp] + NAD+ <=> trans-Hexadec-2-enoyl-[acp] + NADH + H+ (R04969, EC 1.3.1.9). Catalysed by enoyl-[acyl-carrier protein] reductase I: K750_07580. Alternatively: Hexadecanoyl-[acp] + NADP+ <=> trans-Hexadec-2-enoyl-[acp] + NADPH + H+ (R04970, EC 1.3.1.10). Catalysed by enoyl-[acyl-carrier protein] reductase I: K750_07580.

Reaction sequence 2
1. L-Glutamate <=> L-Glutamyl-tRNA(Glu). tRNA(Glu) + L-Glutamate + ATP <=> L-Glutamyl-tRNA(Glu) + Diphosphate + AMP (R05578, EC 6.1.1.17). Catalysed by glutamyl-tRNA synthetase: K750_03845, K750_05525.
2. L-Glutamyl-tRNA(Glu) <=> (S)-4-Amino-5-oxopentanoate. L-Glutamyl-tRNA(Glu) + NADPH + H+ <=> (S)-4-Amino-5-oxopentanoate + tRNA(Glu) + NADP+ (R04109, EC 1.2.1.70). Catalysed by glutamyl-tRNA reductase: K750_07305.
3. (S)-4-Amino-5-oxopentanoate <=> 5-Aminolevulinate. 5-Aminolevulinate <=> (S)-4-Amino-5-oxopentanoate (R02272, EC 5.4.3.8). Catalysed by glutamate-1-semialdehyde 2,1-aminomutase: K750_03105.
4. 5-Aminolevulinate <=> Porphobilinogen. 2 5-Aminolevulinate <=> Porphobilinogen + 2 H2O (R00036, EC 4.2.1.24). Catalysed by porphobilinogen synthase: K750_07725.
5. Porphobilinogen <=> Hydroxymethylbilane. 4 Porphobilinogen + H2O <=> Hydroxymethylbilane + 4 Ammonia (R00084, EC 2.5.1.61). Catalysed by hydroxymethylbilane synthase: hemC (K750_07315).
6. Hydroxymethylbilane <=> Uroporphyrinogen III. Hydroxymethylbilane <=> Uroporphyrinogen III + H2O (R03165, EC 4.2.1.75). Catalysed by uroporphyrinogen-III synthase: K750_02335.
7. Uroporphyrinogen III <=> Coproporphyrinogen III. Uroporphyrinogen III <=> Coproporphyrinogen III + 4 CO2 (R03197, EC 4.1.1.37). Catalysed by uroporphyrinogen decarboxylase: K750_05310.
8. Coproporphyrinogen III <=> Protoporphyrinogen IX. Coproporphyrinogen III + 2 S-Adenosyl-L-methionine <=> Protoporphyrinogen IX + 2 CO2 + 2 L-Methionine + 2 5'-Deoxyadenosine (R06895, EC 1.3.98.3). Catalysed by oxygen-independent coproporphyrinogen III oxidase: K750_05640.
9. Protoporphyrinogen IX <=> Protoporphyrin. Protoporphyrinogen IX + 3 Acceptor <=> Protoporphyrin + 3 Reduced acceptor (R12605, EC 1.3.99.-). Catalysed by protoporphyrinogen IX oxidase: K750_00905.
10. Protoporphyrin <=> Heme. Protoporphyrin + Fe2+ <=> Heme + 2 H+ (R00310, EC 4.98.1.1). Catalysed by protoporphyrin/coproporphyrin ferrochelatase: K750_06965.

Reaction sequence 3
1. ADP <=> dADP. dADP + Thioredoxin disulfide + H2O <=> Thioredoxin + ADP (R02017, EC 1.17.4.1). Catalysed by ribonucleoside-diphosphate reductase alpha chain: K750_05690; ribonucleoside-diphosphate reductase beta chain: K750_07050.
2. dADP <=> dATP. ATP + dADP <=> ADP + dATP (R01137, EC 2.7.4.6). Catalysed by nucleoside-diphosphate kinase: K750_07565.
3. New starting compound: GDP <=> dGDP. dGDP + Thioredoxin disulfide + H2O <=> GDP + Thioredoxin (R02019, EC 1.17.4.1). Catalysed by ribonucleoside-diphosphate reductase alpha chain: K750_05690; ribonucleoside-diphosphate reductase beta chain: K750_07050.
4. dGDP <=> dGTP. ATP + dGDP <=> ADP + dGTP (R01857, EC 2.7.4.6). Catalysed by nucleoside-diphosphate kinase: K750_07565.
5. New starting compound: CDP <=> dCDP. dCDP + Thioredoxin disulfide + H2O <=> Thioredoxin + CDP (R02024, EC 1.17.4.1). Catalysed by ribonucleoside-diphosphate reductase alpha chain: K750_05690; ribonucleoside-diphosphate reductase beta chain: K750_07050.
6. dCDP <=> dCTP. ATP + dCDP <=> ADP + dCTP (R02326, EC 2.7.4.6). Catalysed by nucleoside-diphosphate kinase: K750_07565.
7. New starting compound: UDP <=> dUDP. dUDP + Thioredoxin disulfide + H2O <=> Thioredoxin + UDP (R02018, EC 1.17.4.1). Catalysed by ribonucleoside-diphosphate reductase alpha chain: K750_05690; ribonucleoside-diphosphate reductase beta chain: K750_07050.
8. dUDP <=> dUTP. ATP + dUDP <=> ADP + dUTP (R02331, EC 2.7.4.6). Catalysed by nucleoside-diphosphate kinase: K750_07565.

Reaction sequence 4
1. GTP <=> Formamidopyrimidine nucleoside triphosphate. GTP + H2O <=> Formamidopyrimidine nucleoside triphosphate (R00428, EC 3.5.4.16). Catalysed by GTP cyclohydrolase IA: K750_04305; GTP cyclohydrolase I: K750_06595.
2. Formamidopyrimidine nucleoside triphosphate <=> 2,5-Diaminopyrimidine nucleoside triphosphate. Formamidopyrimidine nucleoside triphosphate + H2O <=> 2,5-Diaminopyrimidine nucleoside triphosphate + Formate (R05046, EC 3.5.4.16). Catalysed by GTP cyclohydrolase IA: K750_04305; GTP cyclohydrolase I: K750_06595.
3. 2,5-Diaminopyrimidine nucleoside triphosphate <=> 2,5-Diamino-6-(5'-triphosphoryl-3',4'-trihydroxy-2'-oxopentyl)-amino-4-oxopyrimidine (R05048, EC 3.5.4.16). Catalysed by GTP cyclohydrolase IA: K750_04305; GTP cyclohydrolase I: K750_06595.
4. 2,5-Diamino-6-(5'-triphosphoryl-3',4'-trihydroxy-2'-oxopentyl)-amino-4-oxopyrimidine <=> 7,8-Dihydroneopterin 3'-triphosphate. 7,8-Dihydroneopterin 3'-triphosphate + H2O <=> 2,5-Diamino-6-(5'-triphosphoryl-3',4'-trihydroxy-2'-oxopentyl)-amino-4-oxopyrimidine (R04639, EC 3.5.4.16). Catalysed by GTP cyclohydrolase IA: K750_04305; GTP cyclohydrolase I: K750_06595.
5. 7,8-Dihydroneopterin 3'-triphosphate <=> 6-Carboxy-5,6,7,8-tetrahydropterin. 7,8-Dihydroneopterin 3'-triphosphate + H2O <=> 6-Carboxy-5,6,7,8-tetrahydropterin + Acetaldehyde + Triphosphate (R09959, EC 4.1.2.50). Catalysed by 6-pyruvoyltetrahydropterin/6-carboxytetrahydropterin synthase: K750_04285.
6. 6-Carboxy-5,6,7,8-tetrahydropterin <=> 7-Carboxy-7-carbaguanine. 6-Carboxy-5,6,7,8-tetrahydropterin <=> 7-Carboxy-7-carbaguanine + Ammonia (R10002, EC 4.3.99.3). Catalysed by 7-carboxy-7-deazaguanine synthase: K750_04280.
7. 7-Carboxy-7-carbaguanine <=> 7-Cyano-7-carbaguanine. 2 ATP + Ammonia + 7-Carboxy-7-carbaguanine <=> 2 AMP + 2 Diphosphate + 7-Cyano-7-carbaguanine (R09978, EC 6.3.4.20). Catalysed by 7-cyano-7-deazaguanine synthase: K750_05495.
8. 7-Cyano-7-carbaguanine <=> 7-Aminomethyl-7-carbaguanine. 7-Aminomethyl-7-carbaguanine + 2 NADP+ <=> 7-Cyano-7-carbaguanine + 2 NADPH + 2 H+ (R07605, EC 1.7.1.13). Catalysed by 7-cyano-7-deazaguanine reductase: K750_01405.

Reaction sequence 5
1. Phosphoenolpyruvate + D-Erythrose 4-phosphate <=> 2-Dehydro-3-deoxy-D-arabino-heptonate 7-phosphate. Phosphoenolpyruvate + D-Erythrose 4-phosphate + H2O <=> 2-Dehydro-3-deoxy-D-arabino-heptonate 7-phosphate + Orthophosphate (R01826, EC 2.5.1.54). Catalysed by 3-deoxy-7-phosphoheptulonate synthase: K750_07885.
2. 2-Dehydro-3-deoxy-D-arabino-heptonate 7-phosphate <=> 3-Dehydroquinate. 2-Dehydro-3-deoxy-D-arabino-heptonate 7-phosphate <=> 3-Dehydroquinate + Orthophosphate (R03083, EC 4.2.3.4). Catalysed by 3-dehydroquinate synthase: K750_02990.
3. 3-Dehydroquinate <=> 3-Dehydroshikimate. 3-Dehydroquinate <=> 3-Dehydroshikimate + H2O (R03084, EC 4.2.1.10). Catalysed by 3-dehydroquinate dehydratase II: K750_03615.
4. 3-Dehydroshikimate <=> Shikimate. Shikimate + NADP+ <=> 3-Dehydroshikimate + NADPH + H+ (R02413, EC 1.1.1.25). Catalysed by shikimate dehydrogenase: K750_02195.
5. Shikimate <=> Shikimate 3-phosphate. ATP + Shikimate <=> ADP + Shikimate 3-phosphate (R02412, EC 2.7.1.71). Catalysed by shikimate kinase: K750_07760.
6. Shikimate 3-phosphate <=> 5-O-(1-Carboxyvinyl)-3-phosphoshikimate. Phosphoenolpyruvate + Shikimate 3-phosphate <=> Orthophosphate + 5-O-(1-Carboxyvinyl)-3-phosphoshikimate (R03460, EC 2.5.1.19). Catalysed by 3-phosphoshikimate 1-carboxyvinyltransferase: K750_06840.
7. 5-O-(1-Carboxyvinyl)-3-phosphoshikimate <=> Chorismate. 5-O-(1-Carboxyvinyl)-3-phosphoshikimate <=> Chorismate + Orthophosphate (R01714, EC 4.2.3.5). Catalysed by chorismate synthase: K750_05630.

Reaction sequence 6
1. Oxaloacetate + Acetyl-CoA <=> Citrate. Citrate + CoA <=> Acetyl-CoA + H2O + Oxaloacetate (R00351, EC 2.3.3.1). Catalysed by citrate synthase: K750_00055.
2. Citrate <=> Isocitrate. Citrate <=> cis-Aconitate + H2O (R01325, EC 4.2.1.3). Catalysed by aconitate hydratase 2 / 2-methylisocitrate dehydratase: K750_06405. Then: Isocitrate <=> cis-Aconitate + H2O (R01900, EC 4.2.1.3). Catalysed by aconitate hydratase 2 / 2-methylisocitrate dehydratase: K750_06405. Alternatively: Citrate <=> Isocitrate (R01324, EC 4.2.1.3). Catalysed by aconitate hydratase 2 / 2-methylisocitrate dehydratase: K750_06405.
3. Isocitrate <=> 2-Oxoglutarate. Isocitrate + NADP+ <=> Oxalosuccinate + NADPH + H+ (R01899, EC 1.1.1.42). Catalysed by isocitrate dehydrogenase: K750_00050. Then: Oxalosuccinate <=> 2-Oxoglutarate + CO2 (R00268, EC 1.1.1.42). Catalysed by isocitrate dehydrogenase: K750_00050. Alternatively: Isocitrate + NADP+ <=> 2-Oxoglutarate + CO2 + NADPH + H+ (R00267, EC 1.1.1.42). Catalysed by isocitrate dehydrogenase: K750_00050.

Reaction sequence 7
1. D-Fructose 6-phosphate <=> D-Glucosamine 6-phosphate. L-Glutamine + D-Fructose 6-phosphate <=> L-Glutamate + D-Glucosamine 6-phosphate (R00768, EC 2.6.1.16). Catalysed by glutamine---fructose-6-phosphate transaminase (isomerizing): K750_01160.
2. D-Glucosamine 6-phosphate <=> alpha-D-Glucosamine 1-phosphate. alpha-D-Glucosamine 1-phosphate <=> D-Glucosamine 6-phosphate (R02060, EC 5.4.2.10). Catalysed by phosphoglucosamine mutase: glmM (K750_09320).
3. alpha-D-Glucosamine 1-phosphate <=> N-Acetyl-alpha-D-glucosamine 1-phosphate. Acetyl-CoA + alpha-D-Glucosamine 1-phosphate <=> CoA + N-Acetyl-alpha-D-glucosamine 1-phosphate (R05332, EC 2.3.1.157). Catalysed by bifunctional UDP-N-acetylglucosamine pyrophosphorylase / glucosamine-1-phosphate N-acetyltransferase: glmU (K750_05705).
4. N-Acetyl-alpha-D-glucosamine 1-phosphate <=> UDP-N-acetyl-alpha-D-glucosamine. UTP + N-Acetyl-alpha-D-glucosamine 1-phosphate <=> Diphosphate + UDP-N-acetyl-alpha-D-glucosamine (R00416, EC 2.7.7.23). Catalysed by bifunctional UDP-N-acetylglucosamine pyrophosphorylase / glucosamine-1-phosphate N-acetyltransferase: glmU.
5. UDP-N-acetyl-alpha-D-glucosamine <=> UDP-N-acetyl-3-(1-carboxyvinyl)-D-glucosamine. Phosphoenolpyruvate + UDP-N-acetyl-alpha-D-glucosamine <=> UDP-N-acetyl-3-(1-carboxyvinyl)-D-glucosamine + Orthophosphate (R00660, EC 2.5.1.7). Catalysed by UDP-N-acetylglucosamine 1-carboxyvinyltransferase: K750_08750.
6. UDP-N-acetyl-3-(1-carboxyvinyl)-D-glucosamine <=> UDP-N-acetylmuramate. UDP-N-acetylmuramate + NAD+ <=> UDP-N-acetyl-3-(1-carboxyvinyl)-D-glucosamine + NADH + H+ (R03191, EC 1.3.1.98). Catalysed by UDP-N-acetylmuramate dehydrogenase: murB (K750_01375). Alternatively: UDP-N-acetylmuramate + NADP+ <=> UDP-N-acetyl-3-(1-carboxyvinyl)-D-glucosamine + NADPH + H+ (R03192, EC 1.3.1.98). Catalysed by UDP-N-acetylmuramate dehydrogenase: murB.

Reaction sequence 8
1. Chorismate <=> Anthranilate. Chorismate + Ammonia <=> Anthranilate + Pyruvate + H2O (R00985, EC 4.1.3.27). Catalysed by anthranilate synthase component I: K750_02010; anthranilate synthase component II: K750_02005. Alternatively: Chorismate + L-Glutamine <=> Anthranilate + Pyruvate + L-Glutamate (R00986, EC 4.1.3.27). Catalysed by anthranilate synthase component I: K750_02010; anthranilate synthase component II: K750_02005.
2. Anthranilate <=> N-(5-Phospho-D-ribosyl)anthranilate. N-(5-Phospho-D-ribosyl)anthranilate + Diphosphate <=> Anthranilate + 5-Phospho-alpha-D-ribose 1-diphosphate (R01073, EC 2.4.2.18). Catalysed by anthranilate phosphoribosyltransferase: K750_02000.
3. N-(5-Phospho-D-ribosyl)anthranilate <=> 1-(2-Carboxyphenylamino)-1-deoxy-D-ribulose 5-phosphate (R03509, EC 5.3.1.24). Catalysed by indole-3-glycerol phosphate synthase / phosphoribosylanthranilate isomerase: K750_01995.
4. 1-(2-Carboxyphenylamino)-1-deoxy-D-ribulose 5-phosphate <=> Indoleglycerol phosphate. 1-(2-Carboxyphenylamino)-1-deoxy-D-ribulose 5-phosphate <=> Indoleglycerol phosphate + CO2 + H2O (R03508, EC 4.1.1.48). Catalysed by indole-3-glycerol phosphate synthase: K750_02950; indole-3-glycerol phosphate synthase / phosphoribosylanthranilate isomerase: K750_01995.
5. Indoleglycerol phosphate <=> L-Tryptophan. L-Serine + Indoleglycerol phosphate <=> L-Tryptophan + D-Glyceraldehyde 3-phosphate + H2O (R02722, EC 4.2.1.20). Catalysed by tryptophan synthase alpha chain: K750_01985; tryptophan synthase beta chain: K750_01990.

Reaction sequence 9
1. L-Aspartate <=> 4-Phospho-L-aspartate. ATP + L-Aspartate <=> ADP + 4-Phospho-L-aspartate (R00480, EC 2.7.2.4). Catalysed by aspartate kinase: K750_02310.
2. 4-Phospho-L-aspartate <=> L-Aspartate 4-semialdehyde. L-Aspartate 4-semialdehyde + Orthophosphate + NADP+ <=> 4-Phospho-L-aspartate + NADPH + H+ (R02291, EC 1.2.1.11). Catalysed by aspartate-semialdehyde dehydrogenase: K750_02495.
3. L-Aspartate 4-semialdehyde <=> L-Homoserine. L-Homoserine + NAD+ <=> L-Aspartate 4-semialdehyde + NADH + H+ (R01773, EC 1.1.1.3). Catalysed by homoserine dehydrogenase: K750_04825. Alternatively: L-Homoserine + NADP+ <=> L-Aspartate 4-semialdehyde + NADPH + H+ (R01775, EC 1.1.1.3). Catalysed by homoserine dehydrogenase: K750_04825.
4. L-Homoserine <=> O-Phospho-L-homoserine. ATP + L-Homoserine <=> ADP + O-Phospho-L-homoserine (R01771, EC 2.7.1.39). Catalysed by homoserine kinase: K750_03555.
5. O-Phospho-L-homoserine <=> L-Threonine. O-Phospho-L-homoserine + H2O <=> L-Threonine + Orthophosphate (R01466, EC 4.2.3.1). Catalysed by threonine synthase: K750_09430.

Reaction sequence 10
1. UDP <=> dUDP. Reaction R02018 (K750_05690, K750_07050), as in step 7 of reaction sequence 3.
2. dUDP <=> dUTP. Reaction R02331 (K750_07565), as in step 8 of reaction sequence 3.
3. dUTP <=> dUMP. dUTP + H2O <=> dUMP + Diphosphate (R02100, EC 3.6.1.23). Catalysed by dUTP diphosphatase: K750_04630.
4. dUMP <=> dTMP. 5,10-Methylenetetrahydrofolate + dUMP + NADPH + H+ <=> Tetrahydrofolate + dTMP + NADP+ (R06613, EC 2.1.1.148). Catalysed by thymidylate synthase (FAD): K750_01165.
5. dTMP <=> dTDP. ATP + dTMP <=> ADP + dTDP (R02094, EC 2.7.4.9). Catalysed by dTMP kinase: K750_00845.
6. dTDP <=> dTTP. ATP + dTDP <=> ADP + dTTP (R02093, EC 2.7.4.6). Catalysed by nucleoside-diphosphate kinase: K750_07565.

Reaction sequence 11
1. UDP-N-acetyl-alpha-D-glucosamine <=> UDP-2-acetamido-2,6-dideoxy-beta-L-arabino-hexos-4-ulose. UDP-N-acetyl-alpha-D-glucosamine <=> UDP-2-acetamido-2,6-dideoxy-beta-L-arabino-hexos-4-ulose + H2O (R09697, EC 4.2.1.115). Catalysed by UDP-N-acetylglucosamine 4,6-dehydratase: K750_04740.
2. UDP-2-acetamido-2,6-dideoxy-beta-L-arabino-hexos-4-ulose <=> UDP-4-amino-4,6-dideoxy-N-acetyl-beta-L-altrosamine. UDP-4-amino-4,6-dideoxy-N-acetyl-beta-L-altrosamine + 2-Oxoglutarate <=> UDP-2-acetamido-2,6-dideoxy-beta-L-arabino-hexos-4-ulose + L-Glutamate (R09825, EC 2.6.1.92). Catalysed by UDP-4-amino-4,6-dideoxy-L-N-acetyl-beta-L-altrosamine transaminase: K750_07040.
3. UDP-4-amino-4,6-dideoxy-N-acetyl-beta-L-altrosamine <=> UDP-2,4-bis(acetamido)-2,4,6-trideoxy-beta-L-altropyranose. UDP-4-amino-4,6-dideoxy-N-acetyl-beta-L-altrosamine + Acetyl-CoA <=> UDP-2,4-bis(acetamido)-2,4,6-trideoxy-beta-L-altropyranose + CoA (R09842, EC 2.3.1.202). Catalysed by UDP-4-amino-4,6-dideoxy-N-acetyl-beta-L-altrosamine N-acetyltransferase: K750_03225.
4. UDP-2,4-bis(acetamido)-2,4,6-trideoxy-beta-L-altropyranose <=> 2,4-Bis(acetamido)-2,4,6-trideoxy-beta-L-altropyranose. UDP-2,4-bis(acetamido)-2,4,6-trideoxy-beta-L-altropyranose + H2O <=> 2,4-Bis(acetamido)-2,4,6-trideoxy-beta-L-altropyranose + UDP (R09834, EC 3.6.1.57). Catalysed by UDP-2,4-diacetamido-2,4,6-trideoxy-beta-L-altropyranose hydrolase: K750_03220.
5. 2,4-Bis(acetamido)-2,4,6-trideoxy-beta-L-altropyranose <=> Pseudaminic acid. 2,4-Bis(acetamido)-2,4,6-trideoxy-beta-L-altropyranose + Phosphoenolpyruvate + H2O <=> Pseudaminic acid + Orthophosphate (R09841, EC 2.5.1.97). Catalysed by pseudaminic acid synthase: K750_07650.
6. Pseudaminic acid <=> CMP-pseudaminic acid. Pseudaminic acid + CTP <=> CMP-pseudaminic acid + Diphosphate (R09843, EC 2.7.7.81). Catalysed by pseudaminic acid cytidylyltransferase: K750_03215.

Reaction sequence 12
1. IMP <=> Xanthosine 5'-phosphate. IMP + NAD+ + H2O <=> Xanthosine 5'-phosphate + NADH + H+ (R01130, EC 1.1.1.205). Catalysed by IMP dehydrogenase: K750_04790.
2. Xanthosine 5'-phosphate <=> GMP. ATP + Xanthosine 5'-phosphate + Ammonia <=> AMP + Diphosphate + GMP (R01230, EC 6.3.5.2). Catalysed by GMP synthase (glutamine-hydrolysing): K750_06800. Alternatively: ATP + Xanthosine 5'-phosphate + L-Glutamine + H2O <=> AMP + Diphosphate + GMP + L-Glutamate (R01231, EC 6.3.5.2). Catalysed by GMP synthase (glutamine-hydrolysing): K750_06800.
3. GMP <=> GDP. ATP + GMP <=> ADP + GDP (R00332, EC 2.7.4.8). Catalysed by guanylate kinase: K750_03185.
4. GDP <=> GTP. ATP + GDP <=> ADP + GTP (R00330, EC 2.7.4.6). Catalysed by nucleoside-diphosphate kinase: K750_07565.

Reaction sequence 13
1. UMP <=> UDP. ATP + UMP <=> ADP + UDP (R00158, EC 2.7.4.22). Catalysed by uridylate kinase: K750_06395.
2. UDP <=> UTP. ATP + UDP <=> ADP + UTP (R00156, EC 2.7.4.6). Catalysed by nucleoside-diphosphate kinase: K750_07565.
3. UTP <=> CTP. ATP + UTP + Ammonia <=> ADP + Orthophosphate + CTP (R00571, EC 6.3.4.2). Catalysed by CTP synthase: K750_03295. Alternatively: ATP + UTP + L-Glutamine + H2O <=> ADP + Orthophosphate + CTP + L-Glutamate (R00573, EC 6.3.4.2). Catalysed by CTP synthase: K750_03295.
4. CTP <=> CDP. ATP + CDP <=> ADP + CTP (R00570, EC 2.7.4.6). Catalysed by nucleoside-diphosphate kinase: K750_07565.

Reaction sequence 14
1. Sedoheptulose 7-phosphate <=> D-glycero-beta-D-manno-Heptose 7-phosphate (R05645, EC 5.3.1.28). Catalysed by D-sedoheptulose 7-phosphate isomerase: K750_04670.
2. D-glycero-beta-D-manno-Heptose 7-phosphate <=> D-glycero-beta-D-manno-Heptose 1,7-bisphosphate. ATP + D-glycero-beta-D-manno-Heptose 7-phosphate <=> ADP + D-glycero-beta-D-manno-Heptose 1,7-bisphosphate (R05646, EC 2.7.1.167). Catalysed by D-beta-D-heptose 7-phosphate kinase / D-beta-D-heptose 1-phosphate adenosyltransferase: K750_04665.
3. D-glycero-beta-D-manno-Heptose 1,7-bisphosphate <=> D-glycero-beta-D-manno-Heptose 1-phosphate. D-glycero-beta-D-manno-Heptose 1,7-bisphosphate + H2O <=> D-glycero-beta-D-manno-Heptose 1-phosphate + Orthophosphate (R05647, EC 3.1.3.82). Catalysed by D-glycero-D-manno-heptose 1,7-bisphosphate phosphatase: K750_04655.
4. D-glycero-beta-D-manno-Heptose 1-phosphate <=> ADP-D-glycero-beta-D-manno-heptose. ATP + D-glycero-beta-D-manno-Heptose 1-phosphate <=> Diphosphate + ADP-D-glycero-beta-D-manno-heptose (R05644, EC 2.7.7.70). Catalysed by D-beta-D-heptose 7-phosphate kinase / D-beta-D-heptose 1-phosphate adenosyltransferase: K750_04665.
5. ADP-D-glycero-beta-D-manno-heptose <=> ADP-L-glycero-beta-D-manno-heptose (R05176, EC 5.1.3.20). Catalysed by ADP-L-glycero-D-manno-heptose 6-epimerase: K750_04660.

Reaction sequence 15
1. D-Fructose 6-phosphate + D-Glyceraldehyde 3-phosphate <=> D-Erythrose 4-phosphate + D-Xylulose 5-phosphate (R01067, EC 2.2.1.1). Catalysed by transketolase: K750_03370.
2. D-Erythrose 4-phosphate + D-Fructose 6-phosphate <=> Sedoheptulose 7-phosphate + D-Glyceraldehyde 3-phosphate. Sedoheptulose 7-phosphate + D-Glyceraldehyde 3-phosphate <=> D-Erythrose 4-phosphate + D-Fructose 6-phosphate (R08575, EC 2.2.1.2). Catalysed by transaldolase: K750_00960.
3. Sedoheptulose 7-phosphate + D-Glyceraldehyde 3-phosphate <=> D-Ribose 5-phosphate + D-Xylulose 5-phosphate (R01641, EC 2.2.1.1). Catalysed by transketolase: K750_03370.
4. D-Xylulose 5-phosphate <=> D-Ribulose 5-phosphate. D-Ribulose 5-phosphate <=> D-Xylulose 5-phosphate (R01529, EC 5.1.3.1). Catalysed by ribulose-phosphate 3-epimerase: K750_00475.
5. D-Ribulose 5-phosphate <=> D-Ribose 5-phosphate. D-Ribose 5-phosphate <=> D-Ribulose 5-phosphate (R01056, EC 5.3.1.6). Catalysed by ribose 5-phosphate isomerase B: K750_05150.

Reaction sequence 16
1. Pantothenate <=> D-4'-Phosphopantothenate. ATP + Pantothenate <=> ADP + D-4'-Phosphopantothenate (R03018, EC 2.7.1.33). Catalysed by type III pantothenate kinase: K750_04645.
2. D-4'-Phosphopantothenate <=> (R)-4'-Phosphopantothenoyl-L-cysteine. CTP + D-4'-Phosphopantothenate + L-Cysteine <=> CMP + Diphosphate + (R)-4'-Phosphopantothenoyl-L-cysteine (R04231, EC 6.3.2.5). Catalysed by phosphopantothenoylcysteine decarboxylase / phosphopantothenate---cysteine ligase: K750_04735.
3. (R)-4'-Phosphopantothenoyl-L-cysteine <=> Pantetheine 4'-phosphate. (R)-4'-Phosphopantothenoyl-L-cysteine <=> Pantetheine 4'-phosphate + CO2 (R03269, EC 4.1.1.36). Catalysed by phosphopantothenoylcysteine decarboxylase / phosphopantothenate---cysteine ligase: K750_04735.
4. Pantetheine 4'-phosphate <=> Dephospho-CoA. ATP + Pantetheine 4'-phosphate <=> Diphosphate + Dephospho-CoA (R03035, EC 2.7.7.3). Catalysed by pantetheine-phosphate adenylyltransferase: K750_00850.
5. Dephospho-CoA <=> CoA. ATP + Dephospho-CoA <=> ADP + CoA (R00130, EC 2.7.1.24). Catalysed by dephospho-CoA kinase: K750_04780.

Reaction sequence 17
1. Pimeloyl-[acyl-carrier protein] <=> 8-Amino-7-oxononanoate. Pimeloyl-[acyl-carrier protein] + L-Alanine <=> 8-Amino-7-oxononanoate + Acyl-carrier protein + CO2 (R10124, EC 2.3.1.47). Catalysed by 8-amino-7-oxononanoate synthase: K750_05275.
2. New starting compound: Pimeloyl-CoA <=> 8-Amino-7-oxononanoate. Pimeloyl-CoA + L-Alanine <=> 8-Amino-7-oxononanoate + CoA + CO2 (R03210, EC 2.3.1.47). Catalysed by 8-amino-7-oxononanoate synthase: K750_05275.
3. 8-Amino-7-oxononanoate <=> 7,8-Diaminononanoate. S-Adenosyl-L-methionine + 8-Amino-7-oxononanoate <=> S-Adenosyl-4-methylthio-2-oxobutanoate + 7,8-Diaminononanoate (R03231, EC 2.6.1.62). Catalysed by adenosylmethionine---8-amino-7-oxononanoate aminotransferase: K750_06685.
4. 7,8-Diaminononanoate <=> Dethiobiotin. ATP + 7,8-Diaminononanoate + CO2 <=> ADP + Orthophosphate + Dethiobiotin (R03182, EC 6.3.3.3). Catalysed by dethiobiotin synthetase: K750_00040.
5. Dethiobiotin <=> Biotin. Dethiobiotin + Sulfur donor + 2 S-Adenosyl-L-methionine + 2 e- + 2 H+ <=> Biotin + 2 L-Methionine + 2 5'-Deoxyadenosine (R01078, EC 2.8.1.6). Catalysed by biotin synthase: K750_01480.

Reaction sequence 18
1. H. pylori KDO2-lipid A <=> 1-Dephospho-KDO2-lipid A. H. pylori KDO2-lipid A + H2O <=> 1-Dephospho-KDO2-lipid A + Orthophosphate (R12201, EC 3.1.3.-). Catalysed by lipid A 1-phosphatase: K750_00075.
2. 1-Dephospho-KDO2-lipid A <=> 1-PEtN-KDO2-lipid A. Phosphatidylethanolamine + 1-Dephospho-KDO2-lipid A <=> Diacylglycerol + 1-PEtN-KDO2-lipid A (R12202, EC 2.7.8.43). Catalysed by lipid A ethanolaminephosphotransferase: K750_00070.
3. 1-PEtN-KDO2-lipid A <=> 1-PEtN-KDO-lipid A. 1-PEtN-KDO2-lipid A + H2O <=> 1-PEtN-KDO-lipid A + 3-Deoxy-D-manno-octulosonate (R12219, EC 3.2.1.144). Catalysed by 3-deoxy-D-manno-octulosonic acid-hydrolase: K750_05175; 3-deoxy-D-manno-octulosonic acid-hydrolase: K750_05180.
4. 1-PEtN-KDO-lipid A <=> 4'-Dephosphorylated 1-PEtN-KDO-lipid A. 1-PEtN-KDO-lipid A + H2O <=> 4'-Dephosphorylated 1-PEtN-KDO-lipid A + Orthophosphate (R12203, EC 3.1.3.-). Catalysed by lipid A 4'-phosphatase: K750_00230.
5. 4'-Dephosphorylated 1-PEtN-KDO-lipid A <=> H. pylori KDO-lipid A. 4'-Dephosphorylated 1-PEtN-KDO-lipid A + H2O <=> H. pylori KDO-lipid A + (R)-3-(Tetradecanoyloxy)hexadecanoic acid (R12204, EC 3.1.1.-). Catalysed by lipid A 3-O-deacylase: K750_05750.

Reaction sequence 19
1. Chorismate <=> 3-[(1-Carboxyvinyl)oxy]benzoate. Chorismate <=> 3-[(1-Carboxyvinyl)oxy]benzoate + H2O (R10666, EC 4.2.1.151). Catalysed by chorismate dehydratase: K750_06400.
2. 3-[(1-Carboxyvinyl)oxy]benzoate <=> 6-Amino-6-deoxyfutalosine. S-Adenosyl-L-methionine + 3-[(1-Carboxyvinyl)oxy]benzoate + H2O <=> 6-Amino-6-deoxyfutalosine + L-Methionine + HCO3- (R10667, EC 2.5.1.120). Catalysed by aminodeoxyfutalosine synthase: K750_05585.
3. 6-Amino-6-deoxyfutalosine <=> Dehypoxanthine futalosine. 6-Amino-6-deoxyfutalosine + H2O <=> Dehypoxanthine futalosine + Adenine (R10668, EC 3.2.2.30). Catalysed by adenosylhomocysteine/aminodeoxyfutalosine nucleosidase: K750_09390.

The pathway described above: Metabolic pathways - Helicobacter pylori UM037
KEGG pathway hpyi01100
Class: Pathway map
